A_putredinis (behzadk/ParaGEM): Tyrosine, Tryptophan, and Phenylalanine Metabolism
Organism: an organism or community that the file does not name
15 reactions and 16 genes.
The model file names no subsystems; reactions are grouped by the subsystem or pathway that their identifiers have in BiGG, VMH, KEGG or MetaCyc, so a group may be only a fragment of its pathway.

reaction | equation | compartment | EC | gene rule | PMID
DDPA: 3-deoxy-D-arabino-heptulosonate 7-phosphate synthetase | D-Erythrose 4-phosphate + H2O + Phosphoenolpyruvate → 2-Dehydro-3-deoxy-D-arabino-heptonate 7-phosphate + Phosphate | cytosol | 2.5.1.54 | EDS02225_1 | -
DHQS: 3-dehydroquinate synthase | 2-Dehydro-3-deoxy-D-arabino-heptonate 7-phosphate → 3-Dehydroquinate + Phosphate | cytosol | 4.2.3.4 | EDS02228_1 | -
QUINDH: Quinate dehydrogenase | Nicotinamide adenine dinucleotide + Quinate ⇌ 3-Dehydroquinate + 2 H+ + Nicotinamide adenine dinucleotide - reduced | cytosol | 1.1.1.282 | - | -
IORb: Indolepyruvate ferredoxin oxidoreductase | Coenzyme A + Indolepyruvate + Ferredoxin (oxidized form 4:2) ⇌ CO2 + H+ + Ferredoxin (reduced form 4:2) + S-2-(indol-3-yl)acetyl-CoA | cytosol | - | EDS04515_1 and EDS04516_1 and EDS04517_1 and EDS04518_1 | -
IOR2b: Indolepyruvate ferredoxin oxidoreductase (phenylpyvurate) | Coenzyme A + Phenylpyruvate + Ferredoxin (oxidized form 4:2) ⇌ CO2 + H+ + Phenylacetyl-CoA + Ferredoxin (reduced form 4:2) | cytosol | - | EDS04515_1 and EDS04516_1 and EDS04517_1 and EDS04518_1 | -
PHETA1: Phenylalanine transaminase | 2-Oxoglutarate + L-Phenylalanine ⇌ L-Glutamate + Phenylpyruvate | cytosol | 2.6.1.9 | EDS02226_1 | -
TYRTA: Tyrosine transaminase | 2-Oxoglutarate + L-Tyrosine ⇌ 3-(4-Hydroxyphenyl)pyruvate + L-Glutamate | cytosol | 2.6.1.1, 2.6.1.5, 2.6.1.57 | EDS02226_1 | -
SHK3Dr: Shikimate dehydrogenase | 3-Dehydroshikimate + H+ + Nicotinamide adenine dinucleotide phosphate - reduced ⇌ Nicotinamide adenine dinucleotide phosphate + Shikimate | cytosol | 1.1.1.282 | EDS02450_1 | -
SHKK: Shikimate kinase | ATP + Shikimate → ADP + H+ + Shikimate 5-phosphate | cytosol | 2.7.1.71 | EDS04394_1 | -
PSCVT: 3-phosphoshikimate 1-carboxyvinyltransferase | Phosphoenolpyruvate + Shikimate 5-phosphate ⇌ 5-O-(1-Carboxyvinyl)-3-phosphoshikimate + Phosphate | cytosol | 2.5.1.19 | EDS02229_1 or EDS04193_1 | -
CHORS: Chorismate synthase | 5-O-(1-Carboxyvinyl)-3-phosphoshikimate → Chorismate + Phosphate | cytosol | 4.2.3.5 | EDS02230_1 | -
CHORM: Chorismate mutase | Chorismate → Prephenate | cytosol | 5.4.99.5 | EDS02224_1 or EDS02225_1 | -
PPND: Prephenate dehydrogenase | Nicotinamide adenine dinucleotide + Prephenate → 3-(4-Hydroxyphenyl)pyruvate + CO2 + Nicotinamide adenine dinucleotide - reduced | cytosol | 1.3.1.12 | EDS02224_1 | -
TRPAS2: Tryptophanase (L-tryptophan) | H2O + L-Tryptophan ⇌ Indole + Ammonium + Pyruvate | cytosol | 4.1.99.1 | EDS03877_1 or EDS04502_1 | -
TRPS2: Tryptophan synthase (indole) | Indole + L-Serine → H2O + L-Tryptophan | cytosol | 4.2.1.20 | EDS04785_1 | -